One subsystem of Escherichia_albertii_Metacyc (JunGeng/Microbiota-D3), a genome-scale metabolic model of Escherichia albertii: 3 reactions and 4 genes.

- di-trans,octa-cis-undecaprenyl phosphate + UDP-N-acetyl-alpha-D-glucosamine → N-acetyl-alpha-D-glucosaminyldiphospho-ditrans,octacis-undecaprenol + UMP in the system. undecaprenyl-phosphate N-acetylglucosaminyl 1-phosphate transferase;UDP-N-acetylglucosaminemdashundecaprenyl-phosphate N-acetylglucosaminephosphotransferase (EC 2.7.8.33), encoded by WP_001050963.1.
- CTP + sn-glycerol 3-phosphate + H+ → CDP-glycerol + diphosphate in the system. glycerol-3-phosphate cytidylyltransferase (EC 2.7.7.39), encoded by WP_044707988.1 or WP_044710398.1.
- UDP-N-acetyl-alpha-D-glucosamine ⇌ UDP-N-acetyl-alpha-D-mannosamine in the system. UDP-N-acetylglucosamine 2-epimerase;UDP-N-acetyl glucosamine 2-epimerase (EC 5.1.3.14), encoded by WP_000866668.1.

Genes: WP_001050963.1, WP_044707988.1, WP_044710398.1, WP_000866668.1

Subsystem: poly(ribitol phosphate) wall teichoic acid biosynthesis II (S. aureus)